Phosphatidylcholine Biosynthesis PC(20:0/18:1(9Z)) (PW168163)

Organism: Rattus norvegicus
Category: Metabolic
Propagated by homology from PW015441

Description
Phosphatidylcholines (PC) are a class of phospholipids that incorporate a phosphocholine headgroup into a diacylglycerol backbone. They are the most abundant phospholipid in eukaryotic cell membranes and has both structural and signalling roles. In eukaryotes, there exist two phosphatidylcholine biosynthesis pathways: the Kennedy pathway and the methylation pathway. The Kennedy pathway begins with the direct phosphorylation of free choline into phosphocholine followed by conversion into CDP-choline and subsequently phosphatidylcholine. It is the major synthesis route in animals. The methylation pathway involves the 3 successive methylations of phosphatidylethanolamine to form phosphatidylcholine. The first reaction of the Kennedy pathway involves the cytosol-localized enzyme choline/ethanolamine kinase catalyzing the conversion of choline into phosphocholine. Second, choline-phosphate cytidylyltransferase, localized to the endoplasmic reticulum membrane, catalyzes the conversion of phosphocholine to CDP-choline. Last, choline/ethanolaminephosphotransferase catalyzes phosphatidylcholine biosynthesis from CDP-choline. It requires either magnesium or manganese ions as cofactors. A parallel Kennedy pathway forms phosphatidylethanolamine from ethanolamine - the only difference being a different enzyme, ethanolamine-phosphate cytidylyltransferase, catalyzing the second step. Phosphatidylethanolamine is also synthesized from phosphatidylserine in the mitochondrial membrane by phosphatidylserine decarboxylase. Phosphatidylethanolamine funnels into the methylation pathway in which phosphatidylethanolamine N-methyltransferase (PEMT) then catalyzes three sequential N-methylation steps to convert phosphatidylethanolamine to phosphatidylcholine. PEMT uses S-adenosyl-L-methionine as a methyl donor.

Reactions among these elements
1. Ethanolamine + Adenosine triphosphate => O-Phosphoethanolamine + Adenosine diphosphate + Hydrogen Ion; catalysed by Choline/ethanolamine kinase (Chka)
2. Cytidine triphosphate + O-Phosphoethanolamine => Pyrophosphate + CDP-ethanolamine; catalysed by Ethanolamine-phosphate cytidylyltransferase (Pcyt2)
3. CDP-ethanolamine + DG(20:0/18:1(9Z)/0:0) => Cytidine monophosphate + PE(20:0/18:1(9Z)); catalysed by Choline/ethanolaminephosphotransferase
4. S-Adenosylmethionine + PE(20:0/18:1(9Z)) => S-Adenosylhomocysteine + PE-NMe(20:0/18:1(9Z)); catalysed by Phosphatidylethanolamine N-methyltransferase
5. PE-NMe(20:0/18:1(9Z)) + S-Adenosylmethionine => PE-NMe2(20:0/18:1(9Z)) + S-Adenosylhomocysteine; catalysed by Phosphatidylethanolamine N-methyltransferase
6. S-Adenosylmethionine + PE-NMe2(20:0/18:1(9Z)) => S-Adenosylhomocysteine + PC(20:0/18:1(9Z)); catalysed by Phosphatidylethanolamine N-methyltransferase
7. Choline + Adenosine triphosphate => Phosphorylcholine + Adenosine diphosphate; catalysed by Choline/ethanolamine kinase (Chka)
8. Phosphorylcholine + Cytidine triphosphate + Hydrogen Ion => CDP-Choline + Pyrophosphate; catalysed by Choline-phosphate cytidylyltransferase (Pcyt1a)
9. CDP-Choline + DG(20:0/18:1(9Z)/0:0) => Cytidine monophosphate + Hydrogen Ion + PC(20:0/18:1(9Z)); catalysed by Choline/ethanolaminephosphotransferase
10. Phosphorylcholine => CDP-Choline; catalysed by Choline-phosphate cytidylyltransferase A (Pcyt2)
11. PS(20:0/18:1(9Z)) => PE(20:0/18:1(9Z)) + Carbon dioxide; catalysed by Phosphatidylserine decarboxylase

Proteins
Ethanolamine-phosphate cytidylyltransferase (Pcyt2, Q6AZ30); Ethanolamine-phosphate cytidylyltransferase (Pcyt2, O88637); Phosphatidylethanolamine N-methyltransferase (Pemt, Q08388); Phosphatidylethanolamine N-methyltransferase (Pemt, Q5BK89); Choline-phosphate cytidylyltransferase; Choline/ethanolamine kinase; Choline/EthanolaminePhosphoTransferase

Genes in the diagram
Pcyt1b, Etnk2, Selenoi, Pisd

Metabolites
Adenosine diphosphate; Adenosine triphosphate; Carbon dioxide; CDP-Choline; CDP-ethanolamine; Choline; Cytidine monophosphate; Cytidine triphosphate; DG(20:0/18:1(9Z)/0:0); Ethanolamine; Hydrogen Ion; O-Phosphoethanolamine; PC(20:0/18:1(9Z)); PE(20:0/18:1(9Z)); PE-NMe(20:0/18:1(9Z)); PE-NMe2(20:0/18:1(9Z)); Phosphorylcholine; PS(20:0/18:1(9Z)); Pyrophosphate; S-Adenosylhomocysteine; S-Adenosylmethionine